One subsystem of Sinorhizobium meliloti 1021 (ModelSEED/ProjectNotebooks), a genome-scale metabolic model of Sinorhizobium meliloti 1021: 3 reactions and 1 gene.
The model file names no subsystems; reactions are grouped by the subsystem or pathway that their identifiers have in BiGG, VMH, KEGG or MetaCyc, so a group may be only a fragment of its pathway.

1. salicylate,NADH:oxygen oxidoreductase, EC 1.14.13.1
   O2 + m-Cresotic acid + 2 H+ + NADH => 4-Methylcatechol + H2O + CO2 + NAD  (cytosol)
   Genes: peg_2774

2. salicylate,NADH:oxygen oxidoreductase, EC 1.14.13.1
   O2 + 4-Hydroxymethylsalicylate + 2 H+ + NADH => H2O + 4-Hydroxymethylcatechol + CO2 + NAD  (cytosol)
   Genes: peg_2774

3. salicylate,NADH:oxygen oxidoreductase, EC 1.14.13.1
   O2 + 2 H+ + NADH + 3-Methylsalicylate => H2O + 3-Methylcatechol + CO2 + NAD  (cytosol)
   Genes: peg_2774

Subsystem: Naphthalene degradation